Cardiolipin Biosynthesis CL(18:2(9Z,12Z)/18:2(9Z,12Z)/18:1(9Z)/20:2(11Z,14Z)) (SMP0657570)

Organism: Rattus norvegicus
Category: Metabolite Pathway / Metabolic
Propagated by homology from SMP0217669

Summary
Cardiolipin (CL) is an important component of the inner mitochondrial membrane where it constitutes about 20% of the total lipid composition. It is essential for the optimal function of numerous enzymes that are involved in mitochondrial energy metabolism (Wikipedia). Cardiolipin biosynthesis occurs mainly in the mitochondria, but there also exists an alternative synthesis route for CDP-diacylglycerol that takes place in the endoplasmic reticulum. This second route may supplement this pathway. All membrane-localized enzymes are coloured dark green in the image. First, dihydroxyacetone phosphate (or glycerone phosphate) from glycolysis is used by the cytosolic enzyme glycerol-3-phosphate dehydrogenase [NAD(+)] to synthesize sn-glycerol 3-phosphate. Second, the mitochondrial outer membrane enzyme glycerol-3-phosphate acyltransferase esterifies an acyl-group to the sn-1 position of sn-glycerol 3-phosphate to form 1-acyl-sn-glycerol 3-phosphate (lysophosphatidic acid or LPA). Third, the enzyme 1-acyl-sn-glycerol-3-phosphate acyltransferase converts LPA into phosphatidic acid (PA or 1,2-diacyl-sn-glycerol 3-phosphate) by esterifying an acyl-group to the sn-2 position of the glycerol backbone. PA is then transferred to the inner mitochondrial membrane to continue cardiolipin synthesis. Fourth, magnesium-dependent phosphatidate cytidylyltransferase catalyzes the conversion of PA into CDP-diacylglycerol. Fifth, CDP-diacylglycerol--glycerol-3-phosphate 3-phosphatidyltransferase synthesizes phosphatidylglycerophosphate (PGP). Sixth, phosphatidylglycerophosphatase and protein-tyrosine phosphatase dephosphorylates PGP to form phosphatidylglycerol (PG). Last, cardiolipin synthase catalyzes the synthesis of cardiolipin by transferring a phosphatidyl group from a second CDP-diacylglycerol to PG. It requires a divalent metal cation cofactor.

References
PMID 15057822, PMID 22673903, PMID 15489334, PMID 15632090